A KEGG organism pathway
Organism: Azotobacter vinelandii CA (Prokaryotes > Bacteria > other Gammaproteobacteria > Azotobacter)
Genes are placed on KEGG's reference pathway by orthology. The organism may not use every step.

Reactions
* 2-Fluorobenzoate => 2-Fluorocyclohexadiene-cis,cis-1,2-diol-1-carboxylate. 2-Fluorobenzoate + NADH + H+ + Oxygen <=> 2-Fluorocyclohexadiene-cis,cis-1,2-diol-1-carboxylate + NAD+ (R08100, EC 1.14.12.10). Catalysed by benzoate/toluate 1,2-dioxygenase subunit alpha: benA (AvCA_08590); benzoate/toluate 1,2-dioxygenase subunit beta: benB (AvCA_08600); benzoate/toluate 1,2-dioxygenase reductase component: benC (AvCA_08610).
* 2-Fluorobenzoate => 6-Fluorocyclohexadiene-cis,cis-1,2-diol-1-carboxylate. 2-Fluorobenzoate + NADH + H+ + Oxygen <=> 6-Fluorocyclohexadiene-cis,cis-1,2-diol-1-carboxylate + NAD+ (R08101, EC 1.14.12.10). Catalysed by benzoate/toluate 1,2-dioxygenase subunit alpha: benA; benzoate/toluate 1,2-dioxygenase subunit beta: benB; benzoate/toluate 1,2-dioxygenase reductase component: benC.
* 3-Fluorobenzoate => 3-Fluorocyclohexadiene-cis,cis-1,2-diol-1-carboxylate. 3-Fluorobenzoate + NADH + Oxygen + H+ <=> 3-Fluorocyclohexadiene-cis,cis-1,2-diol-1-carboxylate + NAD+ (R08108, EC 1.14.12.10). Catalysed by benzoate/toluate 1,2-dioxygenase subunit alpha: benA; benzoate/toluate 1,2-dioxygenase subunit beta: benB; benzoate/toluate 1,2-dioxygenase reductase component: benC.
* 3-Fluorocyclohexadiene-cis,cis-1,2-diol-1-carboxylate => 3-Fluorocatechol. 3-Fluorocyclohexadiene-cis,cis-1,2-diol-1-carboxylate + NAD+ <=> 3-Fluorocatechol + NADH + CO2 + H+ (R08111, EC 1.3.1.25). Catalysed by dihydroxycyclohexadiene carboxylate dehydrogenase: benD (AvCA_08620).
* 3-Fluorobenzoate => 5-Fluorocyclohexadiene-cis,cis-1,2-diol-1-carboxylate. 3-Fluorobenzoate + NADH + H+ + Oxygen <=> 5-Fluorocyclohexadiene-cis,cis-1,2-diol-1-carboxylate + NAD+ (R08109, EC 1.14.12.10). Catalysed by benzoate/toluate 1,2-dioxygenase subunit alpha: benA; benzoate/toluate 1,2-dioxygenase subunit beta: benB; benzoate/toluate 1,2-dioxygenase reductase component: benC.
* 5-Fluorocyclohexadiene-cis,cis-1,2-diol-1-carboxylate => 4-Fluorocatechol. 5-Fluorocyclohexadiene-cis,cis-1,2-diol-1-carboxylate + NAD+ <=> 4-Fluorocatechol + NADH + CO2 + H+ (R08112, EC 1.3.1.25). Catalysed by dihydroxycyclohexadiene carboxylate dehydrogenase: benD.
* 4-Fluorobenzoate => 4-Fluorocyclohexadiene-cis,cis-1,2-diol-1-carboxylate. 4-Fluorobenzoate + NADH + H+ + Oxygen <=> 4-Fluorocyclohexadiene-cis,cis-1,2-diol-1-carboxylate + NAD+ (R08110, EC 1.14.12.10). Catalysed by benzoate/toluate 1,2-dioxygenase subunit alpha: benA; benzoate/toluate 1,2-dioxygenase subunit beta: benB; benzoate/toluate 1,2-dioxygenase reductase component: benC.
* 4-Fluorocyclohexadiene-cis,cis-1,2-diol-1-carboxylate => 4-Fluorocatechol. 4-Fluorocyclohexadiene-cis,cis-1,2-diol-1-carboxylate + NAD+ <=> 4-Fluorocatechol + NADH + CO2 + H+ (R08113, EC 1.3.1.25). Catalysed by dihydroxycyclohexadiene carboxylate dehydrogenase: benD.

This pathway is Fluorobenzoate degradation - Azotobacter vinelandii CA.
KEGG pathway avl00364
Class: Metabolism > Xenobiotics biodegradation and metabolism
